One subsystem of Path2Models BMID000000142115, a genome-scale metabolic model of Pseudomonas stutzeri CCUG 29243: 15 reactions and 16 genes.
The model assigns no subsystems; reactions are grouped by the KEGG pathway of their KEGG reaction, so a group may be only a fragment of its pathway. Arrows are two-way because the pipeline did not curate directions.

1. ATP:L-aspartate 4-phosphotransferase, EC 2.7.2.4
   ATP + L-aspartate(1-) <=> 4-phosphonato-L-aspartic acid(2-) + ADP  (intracellular)
   Genes: A458_07305 or A458_20395

2. L-Aspartate-4-semialdehyde:NADP+ oxidoreductase (phosphorylating), EC 1.2.1.11
   H(+) + 4-phosphonato-L-aspartic acid(2-) + NADPH <=> L-aspartate 4-semialdehyde + NADP(+) + phosphate  (intracellular)
   Genes: A458_11900

3. L-Homoserine:NAD+ oxidoreductase, EC 1.1.1.3
   H(+) + NADH(2-) + L-aspartate 4-semialdehyde <=> L-homoserine zwitterion + NAD(+)  (intracellular)
   Genes: A458_15760

4. L-homoserine:NADP+ oxidoreductase, EC 1.1.1.3
   H(+) + L-aspartate 4-semialdehyde + NADPH <=> L-homoserine zwitterion + NADP(+)  (intracellular)
   Genes: A458_15760

5. 2,3,4,5-Tetrahydrodipicolinate:NADP+ oxidoreductase, EC 1.3.1.26
   H(+) + NADPH + (S)-2,3-dihydrodipicolinate <=> (S)-2,3,4,5-tetrahydrodipicolinate(2-) + NADP(+)  (intracellular)
   Genes: A458_04070

6. 2,3,4,5-Tetrahydrodipicolinate:NAD+ oxidoreductase, EC 1.3.1.26
   H(+) + NADH(2-) + (S)-2,3-dihydrodipicolinate <=> (S)-2,3,4,5-tetrahydrodipicolinate(2-) + NAD(+)  (intracellular)
   Genes: A458_04070

7. Succinyl-CoA:2,3,4,5-tetrahydropyridine-2,6-dicarboxylate N-succinyltransferase, EC 2.3.1.117
   H2O + (S)-2,3,4,5-tetrahydrodipicolinate(2-) + succinyl-CoA(5-) <=> CoA + L-2-succinylamino-6-oxoheptanedioate(3-)  (intracellular)
   Genes: A458_14865

8. N-Succinyl-L-2,6-diaminoheptanedioate:2-oxoglutarate amino-transferase, EC 2.6.1.17
   L-2-succinylamino-6-oxoheptanedioate(3-) + L-glutamate <=> N-(3-carboxylatopropionyl)-LL-2,6-diaminopimelate(2-) + 2-oxoglutarate  (intracellular)
   Genes: A458_09080 or A458_14840

9. N-Succinyl-LL-2,6-diaminoheptanedioate amidohydrolase, EC 3.5.1.18
   succinate(2-) + (2S,6S)-2,6-diaminopimelic acid dizwitterion <=> N-(3-carboxylatopropionyl)-LL-2,6-diaminopimelate(2-) + H2O  (intracellular)
   Genes: A458_08885

10. L-aspartate-4-semialdehyde hydro-lyase [adding pyruvate and cyclizing; (2S,4S)-4-hydroxy-2,3,4,5-tetrahydrodipicolinate-forming], EC 4.3.3.-, 4.3.3.7
   pyruvate + L-aspartate 4-semialdehyde <=> H(+) + H2O + (4S)-4-hydroxy-2,3,4,5-tetrahydro-(2S)-dipicolinate  (intracellular)
   Genes: A458_14620

11. UDP-N-acetylmuramoyl-L-alanyl-D-glutamyl-meso-2,6-diaminoheptanedioate:D-alanyl-D-alanine ligase(ADP-forming), EC 6.3.2.10, 6.3.2.15
   H(+) + UDP-N-acetylmuramoyl-L-alanyl-D-glutamyl-6-carboxy-L-lysyl-D-alanyl-D-alanine + ADP + phosphate <=> UDP-N-acetylmuramoyl-L-alanyl-D-gamma-glutamyl-meso-2,6-diaminoheptanedioate(4-) + ATP + D-alanyl-D-alanine  (intracellular)
   Genes: A458_16350

12. UDP-N-acetylmuramoyl-L-alanyl-D-glutamate:(L)-meso-2,6-diaminoheptanedioate gamma-ligase (ADP-forming), EC 6.3.2.13
   H(+) + UDP-N-acetylmuramoyl-L-alanyl-D-gamma-glutamyl-meso-2,6-diaminoheptanedioate(4-) + ADP + phosphate <=> ATP + meso-2,6-diaminopimelic acid dizwitterion + UDP-N-acetylmuramoyl-L-alanyl-D-glutamate(4-)  (intracellular)
   Genes: A458_16355

13. LL-2,6-Diaminoheptanedioate 2-epimerase, EC 5.1.1.7
   (2S,6S)-2,6-diaminopimelic acid dizwitterion <=> meso-2,6-diaminopimelic acid dizwitterion  (intracellular)
   Genes: A458_18840

14. meso-2,6-diaminoheptanedioate carboxy-lyase (L-lysine-forming), EC 4.1.1.20
   H(+) + meso-2,6-diaminopimelic acid dizwitterion <=> CO(2) + L-lysinium(1+)  (intracellular)
   Genes: A458_18835

15. 2-Hydroxybutane-1,2,4-tricarboxylate hydro-lyase, EC 4.2.1.114, 4.2.1.36, 4.2.1.79
   H2O + but-1-ene-1,2,4-tricarboxylate <=> (2R)-homocitrate  (intracellular)
   Genes: A458_10620 or A458_11605

Genes: A458_07305, A458_20395, A458_11900, A458_15760, A458_16350, A458_14620, A458_04070, A458_14865, A458_09080, A458_14840, A458_08885, A458_18840, A458_18835, A458_16355, A458_10620, A458_11605

Subsystem: Lysine biosynthesis